One carbon pool by folate in Chromohalobacter israelensis DSM 3043
Subsystem of KBase model GCF_000055785.1, a genome-scale metabolic model of Chromohalobacter israelensis DSM 3043. It holds 7 reactions and 5 genes.
The model file names no subsystems; reactions are grouped by the subsystem or pathway that their identifiers have in BiGG, VMH, KEGG or MetaCyc, so a group may be only a fragment of its pathway.

1. 5-methyltetrahydrofolate:NADP+ oxidoreductase, EC 1.5.1.20
   NADP + 5-Methyltetrahydrofolate <=> NADPH + H+ + 5-10-Methylenetetrahydrofolate  (cytosol)
   Genes: metF [CSAL_RS01985]

2. 5,10-methylenetetrahydrofolate:NADP+ oxidoreductase, EC 1.5.1.5
   NADP + 5-10-Methylenetetrahydrofolate <=> NADPH + 5-10-Methenyltetrahydrofolate  (cytosol)
   Genes: folD [CSAL_RS10420]

3. 5,10-Methenyltetrahydrofolate 5-hydrolase(decyclizing), EC 3.5.4.9
   H2O + 5-10-Methenyltetrahydrofolate <=> H+ + 10-Formyltetrahydrofolate  (cytosol)
   Genes: folD [CSAL_RS10420]

4. 5-methyltetrahydrofolate:NAD+ oxidoreductase, EC 1.5.1.20
   NAD + 5-Methyltetrahydrofolate <=> NADH + H+ + 5-10-Methylenetetrahydrofolate  (cytosol)
   Genes: metF [CSAL_RS01985]

5. 5-Formyltetrahydrofolate cyclo-ligase (ADP-forming), EC 6.3.3.2
   ATP + 5-Formyltetrahydrofolate => ADP + Phosphate + 5-10-Methenyltetrahydrofolate  (cytosol)
   Genes: CSAL_RS00115

6. 5,6,7,8-Tetrahydrofolate:NADP+ oxidoreductase, EC 1.5.1.3
   NADP + Tetrahydrofolate <=> NADPH + H+ + Dihydrofolate  (cytosol)
   Genes: folM [CSAL_RS03030] or CSAL_RS13025

7. Dihydrofolate:NADP+ oxidoreductase, EC 1.5.1.3
   NADP + Dihydrofolate <=> NADPH + H+ + Folate  (cytosol)
   Genes: folM [CSAL_RS03030] or CSAL_RS13025

Genes: metF, folD, CSAL_RS00115, folM, CSAL_RS13025